# Cardiolipin Biosynthesis CL(10:0/11:0/i-18:0/i-18:0) (SMP0176384, PW178076)

Organism: Homo sapiens
Category: Metabolic

## Description
Cardiolipin (CL) is an important component of the inner mitochondrial membrane where it constitutes about 20% of the total lipid composition. It is essential for the optimal function of numerous enzymes that are involved in mitochondrial energy metabolism (Wikipedia). Cardiolipin biosynthesis occurs mainly in the mitochondria, but there also exists an alternative synthesis route for CDP-diacylglycerol that takes place in the endoplasmic reticulum. This second route may supplement this pathway. All membrane-localized enzymes are coloured dark green in the image. First, dihydroxyacetone phosphate (or glycerone phosphate) from glycolysis is used by the cytosolic enzyme glycerol-3-phosphate dehydrogenase [NAD(+)] to synthesize sn-glycerol 3-phosphate. Second, the mitochondrial outer membrane enzyme glycerol-3-phosphate acyltransferase esterifies an acyl-group to the sn-1 position of sn-glycerol 3-phosphate to form 1-acyl-sn-glycerol 3-phosphate (lysophosphatidic acid or LPA). Third, the enzyme 1-acyl-sn-glycerol-3-phosphate acyltransferase converts LPA into phosphatidic acid (PA or 1,2-diacyl-sn-glycerol 3-phosphate) by esterifying an acyl-group to the sn-2 position of the glycerol backbone. PA is then transferred to the inner mitochondrial membrane to continue cardiolipin synthesis. Fourth, magnesium-dependent phosphatidate cytidylyltransferase catalyzes the conversion of PA into CDP-diacylglycerol. Fifth, CDP-diacylglycerol--glycerol-3-phosphate 3-phosphatidyltransferase synthesizes phosphatidylglycerophosphate (PGP). Sixth, phosphatidylglycerophosphatase and protein-tyrosine phosphatase dephosphorylates PGP to form phosphatidylglycerol (PG). Last, cardiolipin synthase catalyzes the synthesis of cardiolipin by transferring a phosphatidyl group from a second CDP-diacylglycerol to PG. It requires a divalent metal cation cofactor.

## Proteins
Glycerol-3-phosphate dehydrogenase [NAD(+)], cytoplasmic (GPD1, P21695); 1-Acyl-sn-glycerol-3-phosphate acyltransferase epsilon (AGPAT5, Q9NUQ2); Phosphatidate cytidylyltransferase 2 (CDS2, O95674); CDP-diacylglycerol--glycerol-3-phosphate 3-phosphatidyltransferase, mitochondrial (PGS1, Q32NB8); Phosphatidylglycerophosphatase and protein-tyrosine phosphatase 1 (PTPMT1, Q8WUK0); Cardiolipin synthase (CRLS1, Q9UJA2); Glycerol-3-phosphate acyltransferase

## Genes in the diagram
GPAM

## Metabolites
CDP-DG(i-18:0/i-18:0); Coenzyme A; Cytidine monophosphate; Cytidine triphosphate; Decanoyl-CoA; Dihydroxyacetone phosphate; Glycerol 3-phosphate; Hydrogen Ion; LysoPA(10:0/0:0); NAD; NADH; PG(16:0/16:0); Phosphate; Pyrophosphate; Undecanoyl-CoA; Water

## Reactions among these elements
1. Dihydroxyacetone phosphate + NADH => Glycerol 3-phosphate + NAD; catalysed by Glycerol-3-phosphate dehydrogenase [NAD(+)], cytoplasmic (GPD1)
2. Decanoyl-CoA + Glycerol 3-phosphate => Coenzyme A + LysoPA(10:0/0:0); catalysed by Glycerol-3-phosphate acyltransferase (GPAM), glycerol-3-phosphate acyltransferase

## References
PMID 16678169, PMID 21173190, PMID 22409430, PMID 18238778, PMID 16460752, PMID 24549054, PMID 7772607, PMID 14702039, PMID 17974005